AGORA2 Escherichia coli O104 H4 str C227 11: Histidine metabolism
Organism: Escherichia coli O104 H4 str C227 11
16 reactions and 16 genes.

1. ATP phosphoribosyltransferase (ATPPRT), EC 2.4.2.17
   ATP + 5-Phospho-alpha-D-ribose 1-diphosphate -> Diphosphate + 1-(5-Phosphoribosyl)-ATP  (cytosol)
   Genes: 1048254.3.957_1.peg
   MetaNetX MNXR68424

2. phosphoribosyl-ATP pyrophosphatase (PRATPP), EC 3.6.1.31
   Water + 1-(5-Phosphoribosyl)-ATP -> proton + Diphosphate + 1-(5-Phosphoribosyl)-AMP  (cytosol)
   Genes: 1048254.3.964_5_4.peg
   MetaNetX MNXR4426

3. phosphoribosyl-AMP cyclohydrolase (PRAMPC), EC 3.5.4.19
   Water + 1-(5-Phosphoribosyl)-AMP -> 1-(5-Phosphoribosyl)-5-[(5-phosphoribosylamino)methylideneamino]imidazole-4-carboxamide  (cytosol)
   Genes: 1048254.3.964_5_4.peg
   MetaNetX MNXR4424

4. 1-(5-phosphoribosyl)-5-[(5-phosphoribosylamino)methylideneamino)imidazole-4-carboxamide isomerase (PRMICI), EC 5.3.1.16
   1-(5-Phosphoribosyl)-5-[(5-phosphoribosylamino)methylideneamino]imidazole-4-carboxamide <-> 5-[(5-phospho-1-deoxyribulos-1-ylamino)methylideneamino]-1-(5-phosphoribosyl)imidazole-4-carboxamide  (cytosol)
   Genes: 1048254.3.962_6.peg
   MetaNetX MNXR4439

5. Imidazole-glycerol-3-phosphate synthase (IG3PS), EC 2.4.2.-
   L-glutamine + 5-[(5-phospho-1-deoxyribulos-1-ylamino)methylideneamino]-1-(5-phosphoribosyl)imidazole-4-carboxamide -> 5-Amino-1-(5-Phospho-D-ribosyl)imidazole-4-carboxamide + D-erythro-1-(Imidazol-4-yl)glycerol 3-phosphate + L-glutamate + proton  (cytosol)
   Genes: 1048254.3.961_7.peg
   MetaNetX MNXR31741

6. imidazoleglycerol-phosphate dehydratase (IGPDH), EC 4.2.1.19
   D-erythro-1-(Imidazol-4-yl)glycerol 3-phosphate -> Water + 3-(Imidazol-4-yl)-2-oxopropyl phosphate  (cytosol)
   Genes: 1048254.3.960_11_8.peg
   MetaNetX MNXR3090

7. Histidinol-phosphate aminotransferase (EC 2.6.1.9) (HSTPTr)
   2-Oxoglutarate + L-Histidinol phosphate <-> L-glutamate + 3-(Imidazol-4-yl)-2-oxopropyl phosphate  (cytosol)
   Genes: 1048254.3.959_9.peg
   MetaNetX MNXR31722

8. formimidoylglutamase (FGLU), EC 3.5.3.8
   N-Formimidoyl-L-glutamate + Water + proton -> Formamide + L-glutamate  (cytosol)
   Genes: C22711_RS29195
   MetaNetX MNXR33152

9. histidinol-phosphatase (HISTP), EC 3.1.3.15
   Water + L-Histidinol phosphate -> L-Histidinol + hydrogenphosphate  (cytosol)
   Genes: 1048254.3.960_11_8.peg
   MetaNetX MNXR2969

10. histidinol dehydrogenase (HISTD), EC 1.1.1.23
   Water + L-Histidinol + 2 Nicotinamide adenine dinucleotide -> 3 proton + L-histidine + 2 Nicotinamide adenine dinucleotide - reduced  (cytosol)
   Genes: 1048254.3.958_15.peg
   MetaNetX MNXR2968

11. Histidine Decarboxylase (HISDC), EC 4.1.1.22, 4.1.1.28
   proton + L-histidine -> Carbon dioxide + Histamine  (cytosol)
   Genes: C22711_RS25985 or WP_001005579.1
   Rhea 20843; KEGG R01167; MetaNetX MNXR100581

12. L-histidinol:NAD+ oxidoreductase (HISTDOX)
   L-Histidinol + Nicotinamide adenine dinucleotide <-> proton + L-Histidinal + Nicotinamide adenine dinucleotide - reduced  (cytosol)
   Genes: (WP_001386882.1 or C22711_RS03100) or (WP_001386882.1 or C22711_RS03100)
   MetaNetX MNXR58251

13. L-histidinal:NAD+ oxidoreductase (HISTLOX)
   Water + L-Histidinal + Nicotinamide adenine dinucleotide -> 2 proton + L-histidine + Nicotinamide adenine dinucleotide - reduced  (cytosol)
   Genes: (WP_001386882.1 or C22711_RS03100) or (C22711_RS03100 or WP_001386882.1)
   MetaNetX MNXR59227

14. Imidazole Acetaldeyde Dehydrogenase (IMACTD), EC 1.2.1.3
   Water + imidazole-4-acetaldehyde + Nicotinamide adenine dinucleotide -> 2 proton + imidazol-4-ylacetate + Nicotinamide adenine dinucleotide - reduced  (cytosol)
   Genes: WP_000153502.1 or WP_000183978.1
   Rhea 31062; KEGG R04065; MetaNetX MNXR95745

15. iad[c] amidohydrolase (INHINDH), EC 3.5.1.4
   Water + Indole-3-acetamide -> indole-3-acetate + Ammonium  (cytosol)
   Genes: C22711_RS26110
   MetaNetX MNXR81679

16. N-Formyl-L-aspartate amidohydrolase (NFASPAH)
   Water + N-Formyl-L-aspartate <-> L-aspartate + Formate  (cytosol)
   Genes: C22711_RS12415

Genes: 1048254.3.957_1.peg, C22711_RS29195, C22711_RS25985, WP_001005579.1, 1048254.3.958_15.peg, WP_001386882.1, C22711_RS03100, 1048254.3.960_11_8.peg, 1048254.3.959_9.peg, 1048254.3.961_7.peg, WP_000153502.1, WP_000183978.1, C22711_RS26110, C22711_RS12415, 1048254.3.964_5_4.peg, 1048254.3.962_6.peg